A KEGG organism pathway
Organism: Pseudonocardia sp. DSM 110487 (Prokaryotes > Bacteria > Actinomycetota > Pseudonocardia)
Projected from a reference pathway through KEGG orthologs, so not all of it need apply to this organism.
Only part of this genome's gene assignments is listed here.

[Interactions and regulation (reference wiring, genes placed by orthology)]
* ptsP activates ptsP by phosphorylation.
* ptsP activates K1T35_15475 [fruA] by phosphorylation.
* K1T35_25045 [fruK] is linked to beta-D-Fructose 1,6-bisphosphate (relation type not given).
* D-Sorbitol is linked to the complex of K1T35_20120 [srlE] + K1T35_20115 [srlB] (relation type not given).
* The complex of K1T35_20120 [srlE] + K1T35_20115 [srlB] is linked to Sorbitol 6-phosphate (relation type not given).

[Genes]
* K1T35_25045: phosphofructokinase [K00882; EC 2.7.1.56]
* K1T35_15475: PTS fructose transporter subunit IIC [K02770; EC 2.7.1.202]
* K1T35_20115: PTS glucitol/sorbitol transporter subunit IIA [K02781; EC 2.7.1.198]
* K1T35_20120: PTS sorbitol transporter subunit IIB [K02782; EC 2.7.1.198]
* ptsP (K1T35_20155): (GenBank) phosphoenolpyruvate--protein phosphotransferase [K08483; EC 2.7.3.9]
* ptsP (K1T35_14775): (GenBank) phosphoenolpyruvate--protein phosphotransferase [K23993; EC 2.7.3.9, 2.7.1.202]

This pathway is Phosphotransferase system (PTS) - Pseudonocardia sp. DSM 110487.
KEGG pathway psds02060
Class: Environmental Information Processing > Membrane transport
